A KEGG organism pathway
Organism: Bacillus sp. BH072 (Prokaryotes > Bacteria > Bacilli > Bacillus)
Projected from a reference pathway through KEGG orthologs, so not all of it need apply to this organism.

## Reaction sequence 1
(1) L-Aspartate => 4-Phospho-L-aspartate. ATP + L-Aspartate <=> ADP + 4-Phospho-L-aspartate (R00480, EC 2.7.2.4). Catalysed by aspartate kinase: OY17_04670, OY17_11380, OY17_16075.
(2) 4-Phospho-L-aspartate => L-Aspartate 4-semialdehyde. L-Aspartate 4-semialdehyde + Orthophosphate + NADP+ <=> 4-Phospho-L-aspartate + NADPH + H+ (R02291, EC 1.2.1.11). Catalysed by aspartate-semialdehyde dehydrogenase: OY17_11375.
(3) L-Aspartate 4-semialdehyde <=> L-Homoserine. L-Homoserine + NAD+ <=> L-Aspartate 4-semialdehyde + NADH + H+ (R01773, EC 1.1.1.3). Catalysed by homoserine dehydrogenase: OY17_18015. Alternatively: L-Homoserine + NADP+ <=> L-Aspartate 4-semialdehyde + NADPH + H+ (R01775, EC 1.1.1.3). Catalysed by homoserine dehydrogenase: OY17_18015.
(4) L-Homoserine => O-Phospho-L-homoserine. ATP + L-Homoserine <=> ADP + O-Phospho-L-homoserine (R01771, EC 2.7.1.39). Catalysed by homoserine kinase: OY17_18005.
(5) O-Phospho-L-homoserine => L-Threonine. O-Phospho-L-homoserine + H2O <=> L-Threonine + Orthophosphate (R01466, EC 4.2.3.1). Catalysed by threonine synthase: OY17_18010.

## Reaction sequence 2
(1) Choline => Betaine aldehyde. Choline + NAD+ <=> Betaine aldehyde + NADH + H+ (R08557, EC 1.1.1.1). Catalysed by choline dehydrogenase: OY17_17380. Alternatively: Choline + NADP+ <=> Betaine aldehyde + NADPH + H+ (R08558, EC 1.1.1.1). Catalysed by choline dehydrogenase: OY17_17380.
(2) Betaine aldehyde => Betaine. Betaine aldehyde + NAD+ + H2O <=> Betaine + NADH + 2 H+ (R02565, EC 1.2.1.8). Catalysed by betaine-aldehyde dehydrogenase: OY17_17385. Alternatively: Betaine aldehyde + NADP+ + H2O <=> Betaine + NADPH + 2 H+ (R02566, EC 1.2.1.8). Catalysed by betaine-aldehyde dehydrogenase: OY17_17385.

## Reaction sequence 3
(1) 3-Phospho-D-glycerate <=> 3-Phosphonooxypyruvate. 3-Phospho-D-glycerate + NAD+ <=> 3-Phosphonooxypyruvate + NADH + H+ (R01513, EC 1.1.1.95). Catalysed by D-3-phosphoglycerate dehydrogenase / 2-oxoglutarate reductase: OY17_12500, OY17_13880.
(2) 3-Phosphonooxypyruvate <=> O-Phospho-L-serine. O-Phospho-L-serine + 2-Oxoglutarate <=> 3-Phosphonooxypyruvate + L-Glutamate (R04173, EC 2.6.1.52). Catalysed by phosphoserine aminotransferase: OY17_07815.
(3) O-Phospho-L-serine => L-Serine. O-Phospho-L-serine + H2O <=> L-Serine + Orthophosphate (R00582, EC 3.1.3.3). Catalysed by phosphoserine phosphatase: OY17_16295.

## Reaction sequence 4
(1) Glycine + Lipoylprotein <=> [Protein]-S8-aminomethyldihydrolipoyllysine + CO2 (R03425, EC 1.4.4.2). Catalysed by glycine cleavage system P protein (glycine dehydrogenase) subunit 1: OY17_14715; glycine cleavage system P protein (glycine dehydrogenase) subunit 2: OY17_14710.
(2) [Protein]-S8-aminomethyldihydrolipoyllysine + Tetrahydrofolate <=> Dihydrolipoylprotein + 5,10-Methylenetetrahydrofolate + Ammonia (R04125, EC 2.1.2.10). Catalysed by glycine cleavage system T protein (aminomethyltransferase): OY17_14720.
(3) Dihydrolipoylprotein => Lipoylprotein. Dihydrolipoylprotein + NAD+ <=> Lipoylprotein + NADH + H+ (R03815, EC 1.8.1.4). Catalysed by dihydrolipoyl dehydrogenase: acoL (OY17_06815), OY17_10325, OY17_14440.
(4) From the substrate of step 2: Glycine + Tetrahydrofolate => Ammonia + 5,10-Methylenetetrahydrofolate. Glycine + Tetrahydrofolate + NAD+ <=> 5,10-Methylenetetrahydrofolate + Ammonia + CO2 + NADH + H+ (R01221, EC 1.4.1.27). Catalysed by glycine cleavage system P protein (glycine dehydrogenase) subunit 1: OY17_14715; glycine cleavage system P protein (glycine dehydrogenase) subunit 2: OY17_14710; dihydrolipoyl dehydrogenase: acoL, OY17_10325, OY17_14440; glycine cleavage system T protein (aminomethyltransferase): OY17_14720; glycine cleavage system H protein: OY17_18280.

## Further reactions
Glycine <=> L-Serine. 5,10-Methylenetetrahydrofolate + Glycine + H2O <=> Tetrahydrofolate + L-Serine (R00945, EC 2.1.2.1). Catalysed by glycine hydroxymethyltransferase: OY17_00705.
L-Serine => Pyruvate. L-Serine <=> Pyruvate + Ammonia (R00220, EC 4.3.1.17, 4.3.1.19). Catalysed by L-serine dehydratase: OY17_10920, OY17_10925; threonine dehydratase: OY17_12995.
L-Cystathionine <=> L-Cysteine. L-Cystathionine + H2O <=> L-Cysteine + Ammonia + 2-Oxobutanoate (R01001, EC 4.4.1.1). Catalysed by cystathionine gamma-lyase / homocysteine desulfhydrase: OY17_15455.
Glycine <=> L-2-Amino-3-oxobutanoic acid. Acetyl-CoA + Glycine <=> CoA + L-2-Amino-3-oxobutanoic acid (R00371, EC 2.3.1.29). Catalysed by glycine C-acetyltransferase: OY17_11500.
L-Threonine => 2-Oxobutanoate. L-Threonine <=> 2-Oxobutanoate + Ammonia (R00996, EC 4.3.1.19). Catalysed by threonine dehydratase: OY17_12995.
L-Threonine => L-2-Amino-3-oxobutanoic acid. L-Threonine + NAD+ <=> L-2-Amino-3-oxobutanoic acid + NADH + H+ (R01465, EC 1.1.1.103). Catalysed by threonine 3-dehydrogenase: tdh (OY17_11495).
L-Serine <=> D-Serine (R00589, EC 5.1.1.10). Catalysed by amino-acid racemase: OY17_05340.
D-Serine <=> Pyruvate. D-Serine <=> Pyruvate + Ammonia (R00221, EC 4.3.1.18). Catalysed by D-serine dehydratase: OY17_14220.
L-Serine => Phosphatidylserine. CDP-diacylglycerol + L-Serine <=> CMP + Phosphatidylserine (R01800, EC 2.7.8.8). Catalysed by CDP-diacylglycerol---serine O-phosphatidyltransferase: OY17_04045.
L-Serine => L-Tryptophan. L-Serine + Indoleglycerol phosphate <=> L-Tryptophan + D-Glyceraldehyde 3-phosphate + H2O (R02722, EC 4.2.1.20). Catalysed by tryptophan synthase alpha chain: OY17_13675; tryptophan synthase beta chain: OY17_13680.
D-Glycerate <=> Hydroxypyruvate. D-Glycerate + NAD+ <=> Hydroxypyruvate + NADH + H+ (R01388, EC 1.1.1.81). Catalysed by glyoxylate/hydroxypyruvate/2-ketogluconate reductase: OY17_19260.
D-Glycerate <=> Hydroxypyruvate. D-Glycerate + NADP+ <=> Hydroxypyruvate + NADPH + H+ (R01392, EC 1.1.1.79, 1.1.1.81). Catalysed by glyoxylate/hydroxypyruvate/2-ketogluconate reductase: OY17_19260.
D-Glycerate => 2-Phospho-D-glycerate. D-Glycerate + ATP <=> 2-Phospho-D-glycerate + ADP (R08572, EC 2.7.1.165). Catalysed by glycerate 2-kinase: OY17_02830.
2-Phospho-D-glycerate <=> 3-Phospho-D-glycerate (R01518, EC 5.4.2.12). Catalysed by 2,3-bisphosphoglycerate-independent phosphoglycerate mutase: OY17_18900.

Name of this pathway: Glycine, serine and threonine metabolism - Bacillus sp. BH072
KEGG pathway bacb00260
Class: Metabolism > Amino acid metabolism

Serine is derived from 3-phospho-D-glycerate, an intermediate of glycolysis, and glycine is derived from serine. Threonine is an essential amino acid, which animals cannot synthesize. In bacteria and plants, threonine is derived from aspartate.

## Modules complete in this genome
Serine biosynthesis, glycerate-3P => serine (M00020)
Threonine biosynthesis, aspartate => homoserine => threonine (M00018)
Betaine biosynthesis, choline => betaine (M00555)
Glycine cleavage system (M00621)
